One subsystem of SRR9205695.asm1 (Gibbons-Lab/2021_microbiome_course_data), a genome-scale metabolic model of an organism or community that the file does not name: 5 reactions and 2 genes.
The model file names no subsystems; reactions are grouped by the subsystem or pathway that their identifiers have in BiGG, VMH, KEGG or MetaCyc, so a group may be only a fragment of its pathway.

1. Dihydropyrimidinase (dihydrothymine), EC 3.5.2.2
   5,6-Dihydrothymine + H2O => 3-Ureidoisobutyrate + H+  (cytosol)
   Genes: k141_4_45

2. Beta-ureidopropionase (D-3-amino-isobutanoate forming)
   3-Ureidoisobutyrate + H2O + 2 H+ => D-3-Amino-isobutanoate + CO2 + Ammonium  (cytosol)

3. Dihydrouracil dehydrogenase (NADP), EC 1.3.1.2
   5,6-dihydrouracil + NADP+ <=> H+ + NADPH + Uracil  (cytosol)
   Genes: k141_4_41

4. Dihydrothymin dehydrogenase (NADP), EC 1.3.1.2
   5,6-Dihydrothymine + NADP+ <=> H+ + NADPH + Thymine  (cytosol)
   Genes: k141_4_41

5. B-ureidopropionase, EC 3.5.1.6
   N-Carbamoyl-beta-alanine + H2O + 2 H+ => Beta-Alanine + CO2 + Ammonium  (cytosol)

Genes: k141_4_45, k141_4_41

Subsystem: Pyrimidine catabolism